Folate metabolism in Escherichia coli P0301867 11
Subsystem of AGORA2 Escherichia coli P0301867 11, a genome-scale metabolic model of Escherichia coli P0301867 11, version 2.01. It holds 24 reactions and 18 genes.

1. 4-amino-4-deoxychorismate synthase, EC 2.6.1.85
   chorismate + L-glutamine => 4-amino-4-deoxychorismate + L-glutamate  (cytosol)
   Genes: 1116072.3.2040_22.peg or 1116072.3.3738_21.peg

2. 4-aminobenzoate synthase, EC 4.1.3.38
   4-amino-4-deoxychorismate => 4-Aminobenzoate + H+ + Pyruvate  (cytosol)
   Genes: 1116072.3.1299.peg

3. dihydropteroate synthase, EC 2.5.1.15
   2-Amino-4-hydroxy-6-hydroxymethyl-7,8-dihydropteridine + 4-Aminobenzoate => Dihydropteroate + H2O  (cytosol)
   Genes: ECP030186711_RS17930

4. dihydrofolate synthase, EC 6.3.2.12
   ATP + Dihydropteroate + L-glutamate => ADP + 7,8-Dihydrofolate + H+ + phosphate  (cytosol)
   Genes: 1116072.3.2582_11_19.peg

5. dihydrofolate reductase, EC 1.5.1.3
   7,8-Dihydrofolate + NADP+ <=> Folate + NADPH  (cytosol)
   Genes: ECP030186711_RS09250 or ECP030186711_RS00590

6. Dihydrofolate Reductase, EC 1.5.1.3
   7,8-Dihydrofolate + H+ + NADPH <=> NADP+ + 5,6,7,8-Tetrahydrofolate  (cytosol)
   Genes: 1116072.3.110_12.peg

7. TetrahydrofolateL-glutamate gamma-ligase (ADP-forming), EC 6.3.2.17
   ATP + L-glutamate + 5,6,7,8-Tetrahydrofolate => ADP + H+ + phosphate + Tetrahydrofolyl-[Glu](2)  (cytosol)
   Genes: 1116072.3.2582_11_19.peg

8. dihydropteroate synthase, EC 2.5.1.15
   2-Amino-4-hydroxy-6-hydroxymethyl-7,8-dihydropteridine diphosphate + 4-Aminobenzoate => Dihydropteroate + Diphosphate  (cytosol)
   Genes: 1116072.3.3563.peg

9. Folylpolyglutamate Synthetase (10Fthf), EC 6.3.2.17
   10-Formyltetrahydrofolate + ATP + 4 L-glutamate => 10-formyltetrahydrofolate-[Glu](5) + ADP + 3 H2O + H+ + phosphate  (cytosol)
   Genes: ECP030186711_RS13040 and ECP030186711_RS13040

10. alkaline phosphatase (Dihydroneopterin), EC 3.1.3.1
   7,8-dihydroneopterin 3-triphosphate(4-) + 3 H2O => Dihydroneopterin + 2 H+ + 3 phosphate  (cytosol)

11. dihydroneopterin aldolase, EC 4.1.2.25
   Dihydroneopterin => 2-Amino-4-hydroxy-6-hydroxymethyl-7,8-dihydropteridine + glycolaldehyde  (cytosol)
   Genes: 1116072.3.3435_7.peg

12. 2-amino-4-hydroxy-6-hydroxymethyldihydropteridine diphosphokinase, EC 2.7.6.3
   2-Amino-4-hydroxy-6-hydroxymethyl-7,8-dihydropteridine + ATP => 2-Amino-4-hydroxy-6-hydroxymethyl-7,8-dihydropteridine diphosphate + AMP + H+  (cytosol)
   Genes: 1116072.3.204.peg

13. Meso-diaminopimelate D-dehydrogenase, EC 1.4.1.16
   meso-2,6-Diaminoheptanedioate + H2O + NADP+ <=> H+ + L-2-Amino-6-oxopimelate + NADPH + Ammonium  (cytosol)
   Genes: 1116072.3.3086.peg

14. Dihydroneopterin triphosphate pyrophosphatase, EC 3.6.1.-
   7,8-dihydroneopterin 3-triphosphate(4-) + H2O => Dihydroneopterin monophosphate + H+ + Diphosphate  (cytosol)

15. Dihydroneopterin monophosphate dephosphorylase, EC 3.6.1.-
   Dihydroneopterin monophosphate + H2O => Dihydroneopterin + phosphate  (cytosol)

16. 5-Formethyltetrahydrofolate Cyclo-Ligase, EC 6.3.3.2
   5-formyltetrahydrofolate(2-) + ATP => ADP + 5,10-Methenyltetrahydrofolate + phosphate  (cytosol)
   Genes: ECP030186711_RS16035

17. Methenyltetrahydrofolate Cyclohydrolase, EC 3.5.4.9
   H2O + 5,10-Methenyltetrahydrofolate <=> 10-Formyltetrahydrofolate + H+  (cytosol)
   Genes: ECP030186711_RS03300 and ECP030186711_RS03300

18. formyltetrahydrofolate deformylase, EC 3.5.1.10
   10-Formyltetrahydrofolate + H2O => Formate + H+ + 5,6,7,8-Tetrahydrofolate  (cytosol)
   Genes: ECP030186711_RS07180

19. Methylenetetrahydrofolate Dehydrogenase (NADP), EC 1.5.1.5
   5,10-Methylenetetrahydrofolate + NADP+ <=> 5,10-Methenyltetrahydrofolate + NADPH  (cytosol)
   Genes: ECP030186711_RS03300 and ECP030186711_RS03300

20. methylenetetrahydrofolate reductase NADPH2, EC 1.5.1.20
   5-Methyltetrahydrofolate + NADP+ <=> 2 H+ + 5,10-Methylenetetrahydrofolate + NADPH  (cytosol)
   Genes: ECP030186711_RS22335

21. GTP 7, 8-8, 9-Dihydrolase, EC 3.5.4.16
   GTP + H2O => Formamidopyrimidine nucleoside triphosphate  (cytosol)
   Genes: ECP030186711_RS12120

22. Formamidopyrimidine Nucleoside Triphosphate 7, 8-8, 9-Dihydrolase, EC 3.5.4.16
   Formamidopyrimidine nucleoside triphosphate + H2O => 2,5-Diaminopyrimidine nucleoside triphosphate + Formate + H+  (cytosol)
   Genes: ECP030186711_RS12120

23. GTP 7, 8-8, 9-Dihydrolase, EC 3.5.4.16
   2,5-Diaminopyrimidine nucleoside triphosphate => 2,5-Diamino-6-(5-triphosphoryl-3,4-trihydroxy-2-oxopentyl)- amino-4-oxopyrimidine  (cytosol)
   Genes: ECP030186711_RS12120

24. 2-Amino-4-Hydroxy-6- (Erythro-1, 2, 3-Trihydroxypropyl) Dihydropteridine Triphosphate 7, 8-8, 9-Dihydrolase, EC 3.5.4.16
   7,8-dihydroneopterin 3-triphosphate(4-) + H2O => 2,5-Diamino-6-(5-triphosphoryl-3,4-trihydroxy-2-oxopentyl)- amino-4-oxopyrimidine  (cytosol)
   Genes: ECP030186711_RS12120

Genes: 1116072.3.1299.peg, 1116072.3.2040_22.peg, 1116072.3.3738_21.peg, 1116072.3.3086.peg, ECP030186711_RS09250, ECP030186711_RS00590, 1116072.3.110_12.peg, 1116072.3.2582_11_19.peg, 1116072.3.3435_7.peg, ECP030186711_RS17930, 1116072.3.3563.peg, ECP030186711_RS13040, ECP030186711_RS16035, ECP030186711_RS07180, 1116072.3.204.peg, ECP030186711_RS22335, ECP030186711_RS03300, ECP030186711_RS12120